KBase model GCF_001548075.1: Glyoxylate and dicarboxylate metabolism
Organism: Rhodovulum sulfidophilum
15 reactions and 18 genes.
The model file names no subsystems; reactions are grouped by the subsystem or pathway that their identifiers have in BiGG, VMH, KEGG or MetaCyc, so a group may be only a fragment of its pathway.

1. (R)-Glycerate:NAD+ oxidoreductase, EC 1.1.1.60
   NAD + Glycerate ⇌ NADH + H+ + Tartronate semialdehyde  (cytosol)
   Genes: NHU_RS09940

2. hydroxypyruvate aldose-ketose-isomerase, EC 5.3.1.22
   Hydroxypyruvate ⇌ Tartronate semialdehyde  (cytosol)
   Genes: NHU_RS06955

3. (R)-Glycerate:NADP+ oxidoreductase, EC 1.1.1.60
   NADP + Glycerate ⇌ NADPH + H+ + Tartronate semialdehyde  (cytosol)
   Genes: NHU_RS09940

4. isocitrate glyoxylate-lyase (succinate-forming), EC 4.1.3.1
   Isocitrate ⇌ Succinate + Glyoxalate  (cytosol)
   Genes: NHU_RS21245

5. Glycolate:NADP+ oxidoreductase, EC 1.1.1.26, 1.1.1.79
   NADP + Glycolate ⇌ NADPH + Glyoxalate + H+  (cytosol)
   Genes: NHU_RS03625

6. Glycolate:NAD+ oxidoreductase, EC 1.1.1.26, 1.1.1.29, 1.1.99.14
   NAD + Glycolate ⇌ NADH + Glyoxalate + H+  (cytosol)
   Genes: NHU_RS03625

7. aldehyde dehydrogenase (glyoxylate, NAD)
   H2O + NAD + Glyoxalate ⇌ NADH + 2 H+ + Oxalate  (cytosol)
   Genes: NHU_RS14785 and NHU_RS15865 and NHU_RS07165 and NHU_RS12500 and NHU_RS02885 and NHU_RS15920

8. 4-hydroxy-2-oxoglutarate glyoxylate-lyase (pyruvate-forming), EC 4.1.3.16, 4.1.3.42
   4-Hydroxy-2-oxoglutarate ⇌ Pyruvate + Glyoxalate  (cytosol)
   Genes: NHU_RS08120

9. hydrogen-peroxide:hydrogen-peroxide oxidoreductase, EC 1.11.1.21, 1.11.1.6
   2 H2O2 → 2 H2O + O2  (cytosol)
   Genes: NHU_RS08150

10. 10-Formyltetrahydrofolate amidohydrolase, EC 3.5.1.10
   H2O + 10-Formyltetrahydrofolate → Formate + H+ + Tetrahydrofolate  (cytosol)
   Genes: NHU_RS14550

11. Formate:NAD+ oxidoreductase, EC 1.17.1.9, 1.2.1.2
   NAD + Formate → NADH + CO2  (cytosol)
   Genes: NHU_RS06600

12. L-Glutamate:ferredoxin oxidoreductase (transaminating), EC 1.4.7.1
   2 L-Glutamate + 2 Oxidizedferredoxin ⇌ 2-Oxoglutarate + L-Glutamine + 2 H+ + 2 Reducedferredoxin  (cytosol)
   Genes: NHU_RS17440

13. 2-Phosphoglycolate phosphohydrolase, EC 3.1.3.18
   H2O + 2-Phosphoglycolate → Phosphate + Glycolate  (cytosol)
   Genes: NHU_RS05965 and NHU_RS06500

14. Glycolate:oxygen 2-oxidoreductase, EC 1.1.3.15
   O2 + Glycolate → H2O2 + Glyoxalate  (cytosol)
   Genes: NHU_RS15995

15. glycolaldehyde:NAD+ oxidoreductase, EC 1.2.1.21
   H2O + NAD + Glycolaldehyde → NADH + 2 H+ + Glycolate  (cytosol)

Genes: NHU_RS09940, NHU_RS21245, NHU_RS03625, NHU_RS06955, NHU_RS14785, NHU_RS15865, NHU_RS07165, NHU_RS12500, NHU_RS02885, NHU_RS15920, NHU_RS08150, NHU_RS15995, NHU_RS08120, NHU_RS14550, NHU_RS17440, NHU_RS06600, NHU_RS05965, NHU_RS06500